One subsystem of Gut microbiome atlas model msp_0697, a genome-scale metabolic model of Clostridium sp. CAG:221 (metagenomic species pangenome msp_0697): 6 reactions.
The model file names no subsystems; reactions are grouped by the subsystem or pathway that their identifiers have in BiGG, VMH, KEGG or MetaCyc, so a group may be only a fragment of its pathway.

1. 2-Hydroxybutyrate:NAD+ oxidoreductase, EC 1.1.1.27
   NADH + H+ + 2-Oxobutyrate -> NAD + 2-Hydroxybutyrate  (cytosol)

2. Glycerone-phosphate phospho-lyase, EC 4.2.3.3
   Glycerone-phosphate -> Phosphate + H+ + 2-Oxopropanal  (cytosol)

3. ATP:acetate phosphotransferase, EC 2.7.2.1, 2.7.2.15
   ADP + Propionyl phosphate -> ATP + H+ + Propionate  (cytosol)

4. Propane-1,2-diol:NAD+ oxidoreductase, EC 1.1.1.77
   NADH + H+ + L-Lactaldehyde -> NAD + 1,2-Propanediol  (cytosol)

5. Propane-1,3-diol:NAD+ 1-oxidoreductase, EC 1.1.1.202
   NADH + H+ + Propanal -> NAD + Optal  (cytosol)

6. Acetyl-CoA:formate C-acetyltransferase, EC 2.3.1.54
   CoA + 2-Oxobutyrate -> Formate + Propionyl-CoA  (cytosol)

Subsystem: Propanoate metabolism